Folate Metabolism in Bacillus cereus ATCC 14579
Subsystem of No description (dengxiao01/model_contorl), a genome-scale metabolic model of Bacillus cereus ATCC 14579. It holds 3 reactions and 2 genes.
The model file names no subsystems; reactions are grouped by the subsystem or pathway that their identifiers have in BiGG, VMH, KEGG or MetaCyc, so a group may be only a fragment of its pathway.

- (6S)-10-formyltetrahydrofolate + H(+) <=> 5,10-methenyltetrahydrofolate + H2O in the generic compartment 1. mnxr188454 (EC 1.5.1.15, 3.5.4.9), encoded by folD;BC_4180.
- (6R)-5,10-methylene-5,6,7,8-tetrahydrofolate + NADP(+) <=> 5,10-methenyltetrahydrofolate + NADPH in the generic compartment 1. mnxr188456 (EC 1.5.1.15, 1.5.1.5), encoded by folD;BC_4180.
- (6S)-10-formyltetrahydrofolate + ADP + phosphate <=> (6S)-5,6,7,8-tetrahydrofolate + formate + ATP in the generic compartment 1. mnxr191099 (EC 6.3.4.3), encoded by fhs;BC_2101.